Pathway: Metabolic pathways - Entomobacter blattae (part 3 of 6)
KEGG pathway ebla01100
Organism: Entomobacter blattae (Prokaryotes > Bacteria > Alphaproteobacteria > Entomobacter)
Genes are placed on KEGG's reference pathway by orthology. The organism may not use every step.

## Lipoic acid biosynthesis, plants and bacteria, octanoyl-ACP => dihydrolipoyl-E2/H (module M00881, complete in this genome)
(4) [Glycine cleavage system H]-N6-octanoyl-L-lysine <=> Dihydrolipoylprotein. [Glycine cleavage system H]-N6-octanoyl-L-lysine + [Fe-S] cluster scaffold protein carrying a [4Fe-4S]2+ cluster + 2 S-Adenosyl-L-methionine + 2 Reduced [2Fe-2S] ferredoxin + 8 H+ <=> Dihydrolipoylprotein + [Fe-S] cluster scaffold protein + 2 Hydrogen sulfide + 4 Fe2+ + 2 L-Methionine + 2 5'-Deoxyadenosine + 2 Oxidized [2Fe-2S] ferredoxin (R12424, EC 2.8.1.8). Catalysed by lipoyl synthase: lipA.

## Serine biosynthesis, glycerate-3P => serine (module M00020, complete in this genome)
(1) 3-Phospho-D-glycerate <=> 3-Phosphonooxypyruvate. 3-Phospho-D-glycerate + NAD+ <=> 3-Phosphonooxypyruvate + NADH + H+ (R01513, EC 1.1.1.95). Catalysed by D-3-phosphoglycerate dehydrogenase / 2-oxoglutarate reductase: serA (JGUZn3_15220).
(2) 3-Phosphonooxypyruvate <=> O-Phospho-L-serine. O-Phospho-L-serine + 2-Oxoglutarate <=> 3-Phosphonooxypyruvate + L-Glutamate (R04173, EC 2.6.1.52). Catalysed by phosphoserine aminotransferase: serC (JGUZn3_17860).
(3) O-Phospho-L-serine <=> L-Serine. O-Phospho-L-serine + H2O <=> L-Serine + Orthophosphate (R00582, EC 3.1.3.3). Catalysed by phosphoserine phosphatase: JGUZn3_11300.

## Proline biosynthesis, glutamate => proline (module M00015, complete in this genome)
(1) L-Glutamate <=> L-Glutamyl 5-phosphate. ATP + L-Glutamate <=> ADP + L-Glutamyl 5-phosphate (R00239, EC 2.7.2.11). Catalysed by glutamate 5-kinase: proB (JGUZn3_01490).
(2) L-Glutamyl 5-phosphate <=> L-Glutamate 5-semialdehyde. L-Glutamate 5-semialdehyde + Orthophosphate + NADP+ <=> L-Glutamyl 5-phosphate + NADPH + H+ (R03313, EC 1.2.1.41). Catalysed by glutamate-5-semialdehyde dehydrogenase: proA_1 (JGUZn3_07160).
(3) L-Glutamate 5-semialdehyde <=> (S)-1-Pyrroline-5-carboxylate. L-Glutamate 5-semialdehyde <=> (S)-1-Pyrroline-5-carboxylate + H2O (R03314). Non-enzymatic.
(4) (S)-1-Pyrroline-5-carboxylate <=> L-Proline. L-Proline + NADP+ <=> (S)-1-Pyrroline-5-carboxylate + NADPH + H+ (R01251, EC 1.5.1.2). Catalysed by pyrroline-5-carboxylate reductase: proC (JGUZn3_07030).

## Dissimilatory nitrate reduction, nitrate => ammonia (module M00530, complete in this genome)
(1) Nitrate <=> Nitrite. Nitrite + Acceptor + H2O <=> Nitrate + Reduced acceptor (R00798, EC 1.7.99.-). Catalysed by nitrate reductase / nitrite oxidoreductase, alpha subunit: narG (JGUZn3_09520); nitrate reductase / nitrite oxidoreductase, beta subunit: narH (JGUZn3_09510); nitrate reductase gamma subunit: narI (JGUZn3_09490). Alternatively: Nitrate + Hydroquinone <=> Nitrite + Quinone + H2O (R09497, EC 1.7.5.1). Catalysed by nitrate reductase / nitrite oxidoreductase, alpha subunit: narG; nitrate reductase / nitrite oxidoreductase, beta subunit: narH; nitrate reductase gamma subunit: narI.
(2) Nitrite <=> Ammonia. Ammonia + 3 NAD+ + 2 H2O <=> Nitrite + 3 NADH + 3 H+ (R00787, EC 1.7.1.15). Catalysed by nitrite reductase (NADH) large subunit: nasD (JGUZn3_05130).

## Phosphatidylcholine (PC) biosynthesis, PE => PC (module M00091, complete in this genome)
(1) Phosphatidylethanolamine <=> Phosphatidyl-N-methylethanolamine. S-Adenosyl-L-methionine + Phosphatidylethanolamine <=> S-Adenosyl-L-homocysteine + Phosphatidyl-N-methylethanolamine (R02056, EC 2.1.1.17). Catalysed by phosphatidylethanolamine/phosphatidyl-N-methylethanolamine N-methyltransferase: ubiE_1 (JGUZn3_12670).
(2) Phosphatidyl-N-methylethanolamine <=> Phosphatidyl-N-dimethylethanolamine. S-Adenosyl-L-methionine + Phosphatidyl-N-methylethanolamine <=> S-Adenosyl-L-homocysteine + Phosphatidyl-N-dimethylethanolamine (R03424, EC 2.1.1.71). Catalysed by phosphatidylethanolamine/phosphatidyl-N-methylethanolamine N-methyltransferase: ubiE_1.
(3) Phosphatidyl-N-dimethylethanolamine <=> Phosphatidylcholine. S-Adenosyl-L-methionine + Phosphatidyl-N-dimethylethanolamine <=> S-Adenosyl-L-homocysteine + Phosphatidylcholine (R01320, EC 2.1.1.71). Catalysed by phosphatidylethanolamine/phosphatidyl-N-methylethanolamine N-methyltransferase: ubiE_1.

## Phosphatidylethanolamine (PE) biosynthesis, PA => PS => PE (module M00093, complete in this genome)
(1) Phosphatidate <=> CDP-diacylglycerol. CTP + Phosphatidate <=> Diphosphate + CDP-diacylglycerol (R01799, EC 2.7.7.41). Catalysed by phosphatidate cytidylyltransferase: JGUZn3_15450.
(2) CDP-diacylglycerol <=> Phosphatidylserine. CDP-diacylglycerol + L-Serine <=> CMP + Phosphatidylserine (R01800, EC 2.7.8.8). Catalysed by CDP-diacylglycerol---serine O-phosphatidyltransferase: JGUZn3_24050.
(3) Phosphatidylserine <=> Phosphatidylethanolamine. Phosphatidylserine <=> Phosphatidylethanolamine + CO2 (R02055, EC 4.1.1.65). Catalysed by phosphatidylserine decarboxylase: psd (JGUZn3_24040).

## Arginine biosynthesis, ornithine => arginine (module M00844, complete in this genome)
(1) Carbamoyl phosphate + L-Ornithine <=> L-Citrulline. Carbamoyl phosphate + L-Ornithine <=> Orthophosphate + L-Citrulline (R01398, EC 2.1.3.3). Catalysed by ornithine carbamoyltransferase: argF (JGUZn3_23220).
(2) L-Citrulline + L-Aspartate <=> N-(L-Arginino)succinate. ATP + L-Citrulline + L-Aspartate <=> AMP + Diphosphate + N-(L-Arginino)succinate (R01954, EC 6.3.4.5). Catalysed by argininosuccinate synthase: argG (JGUZn3_19270).
(3) N-(L-Arginino)succinate <=> L-Arginine + Fumarate. N-(L-Arginino)succinate <=> Fumarate + L-Arginine (R01086, EC 4.3.2.1). Catalysed by argininosuccinate lyase: argH (JGUZn3_13410).

## GDP-Man biosynthesis, Fru-6P => GDP-Man (module M01000, complete in this genome)
(1) D-Fructose 6-phosphate <=> D-Mannose 6-phosphate. D-Mannose 6-phosphate <=> D-Fructose 6-phosphate (R00772, EC 5.3.1.8). Catalysed by mannose-1-phosphate guanylyltransferase / mannose-6-phosphate isomerase: manC1 (JGUZn3_01130).
(2) D-Mannose 6-phosphate <=> D-Mannose 1-phosphate (R01818, EC 5.4.2.8). Catalysed by phosphomannomutase: algC (JGUZn3_19340).
(3) D-Mannose 1-phosphate <=> GDP-mannose. GTP + D-Mannose 1-phosphate <=> Diphosphate + GDP-mannose (R00885, EC 2.7.7.13). Catalysed by mannose-1-phosphate guanylyltransferase / mannose-6-phosphate isomerase: manC1.

## Cysteine biosynthesis, serine => cysteine (module M00021, complete in this genome)
(1) L-Serine <=> O-Acetyl-L-serine. L-Serine + Acetyl-CoA <=> O-Acetyl-L-serine + CoA (R00586, EC 2.3.1.30). Catalysed by serine O-acetyltransferase: cysE (JGUZn3_09350).
(2) O-Acetyl-L-serine + Hydrogen sulfide <=> L-Cysteine. O-Acetyl-L-serine + Hydrogen sulfide <=> L-Cysteine + Acetate (R00897, EC 2.5.1.47). Catalysed by cysteine synthase: cysK1 (JGUZn3_23050).

## Glutathione biosynthesis, glutamate => glutathione (module M00118, complete in this genome)
(1) L-Glutamate <=> gamma-L-Glutamyl-L-cysteine. ATP + L-Glutamate + L-Cysteine <=> ADP + Orthophosphate + gamma-L-Glutamyl-L-cysteine (R00894, EC 6.3.2.2). Catalysed by glutamate---cysteine ligase: egtA (JGUZn3_07920).
(2) gamma-L-Glutamyl-L-cysteine <=> Glutathione. ATP + gamma-L-Glutamyl-L-cysteine + Glycine <=> ADP + Orthophosphate + Glutathione (R00497, EC 6.3.2.3). Catalysed by glutathione synthase: gshB (JGUZn3_12630).

## Phosphate acetyltransferase-acetate kinase pathway, acetyl-CoA => acetate (module M00579, complete in this genome)
(1) Acetyl-CoA <=> Acetyl phosphate. Acetyl-CoA + Orthophosphate <=> CoA + Acetyl phosphate (R00230, EC 2.3.1.8). Catalysed by phosphate acetyltransferase: pta (JGUZn3_01930).
(2) Acetyl phosphate <=> Acetate. ATP + Acetate <=> ADP + Acetyl phosphate (R00315, EC 2.7.2.1). Catalysed by acetate kinase: ackA (JGUZn3_15300).

## UDP-GlcA/GalA biosynthesis, UDP-Glc => UDP-GlcA => UDP-GalA (module M00999, complete in this genome)
(1) UDP-glucose <=> UDP-glucuronate. UDP-glucose + H2O + 2 NAD+ <=> UDP-glucuronate + 2 NADH + 2 H+ (R00286, EC 1.1.1.22). Catalysed by UDPglucose 6-dehydrogenase: rkpK (JGUZn3_08590).
(2) UDP-glucuronate <=> UDP-D-galacturonate (R01385, EC 5.1.3.6). Catalysed by UDP-glucuronate 4-epimerase: wbgU (JGUZn3_07250).

## Cobalamin biosynthesis, anaerobic, uroporphyrinogen III => sirohydrochlorin => cobyrinate a,c-diamide (module M00924, partly present)
(1) Uroporphyrinogen III <=> Precorrin 2. 2 S-Adenosyl-L-methionine + Uroporphyrinogen III <=> 2 S-Adenosyl-L-homocysteine + Precorrin 2 (R03194, EC 2.1.1.107). Catalysed by uroporphyrin-III C-methyltransferase / precorrin-2 dehydrogenase / sirohydrochlorin ferrochelatase: cysG (JGUZn3_05140).
(2) Precorrin 2 <=> Sirohydrochlorin. Precorrin 2 + NAD+ <=> Sirohydrochlorin + NADH + H+ (R03947, EC 1.3.1.76). Catalysed by uroporphyrin-III C-methyltransferase / precorrin-2 dehydrogenase / sirohydrochlorin ferrochelatase: cysG.
(3) Sirohydrochlorin <=> Cobalt-sirohydrochlorin. Reaction R05807. No gene is listed for this step.
(4) Cobalt-sirohydrochlorin <=> Cobalt-factor III. Cobalt-sirohydrochlorin + S-Adenosyl-L-methionine <=> Cobalt-factor III + S-Adenosyl-L-homocysteine (R05808, EC 2.1.1.151). Catalysed by precorrin-2/cobalt-factor-2 C20-methyltransferase: cobI (JGUZn3_06430).
(5) Cobalt-factor III <=> Cobalt-precorrin 4. S-Adenosyl-L-methionine + Cobalt-factor III + Reduced acceptor <=> S-Adenosyl-L-homocysteine + Cobalt-precorrin 4 + Acceptor (R11580, EC 2.1.1.272). Catalysed by precorrin-3B C17-methyltransferase / cobalt-factor III methyltransferase: cobJ (JGUZn3_06420).
(6) Cobalt-precorrin 4 <=> Cobalt-precorrin 5A. Cobalt-precorrin 4 + S-Adenosyl-L-methionine <=> Cobalt-precorrin 5A + S-Adenosyl-L-homocysteine (R05810, EC 2.1.1.271). Catalysed by precorrin-4/cobalt-precorrin-4 C11-methyltransferase: cobM (JGUZn3_06380).
(7) Cobalt-precorrin 5A <=> Cobalt-precorrin 5B. Reaction R07772. No gene is listed for this step.
(8) Cobalt-precorrin 5B <=> Cobalt-precorrin 6. Cobalt-precorrin 5B + S-Adenosyl-L-methionine <=> Cobalt-precorrin 6 + S-Adenosyl-L-homocysteine (R07773, EC 2.1.1.195). Catalysed by cobalt-precorrin-5B (C1)-methyltransferase: cbiD (JGUZn3_06370).
(9) Cobalt-precorrin 6 <=> Cobalt-dihydro-precorrin 6. Cobalt-precorrin 6 + NADH + H+ <=> Cobalt-dihydro-precorrin 6 + NAD+ (R05812, EC 1.3.1.106). Catalysed by precorrin-6A/cobalt-precorrin-6A reductase: cobK (JGUZn3_06410).
(10) Cobalt-dihydro-precorrin 6 <=> Cobalt-precorrin 7. Cobalt-dihydro-precorrin 6 + S-Adenosyl-L-methionine <=> Cobalt-precorrin 7 + S-Adenosyl-L-homocysteine + CO2 (R07774, EC 2.1.1.196). Catalysed by precorrin-6B C5,15-methyltransferase / cobalt-precorrin-6B C5,C15-methyltransferase: cobL (JGUZn3_06400).
(11) Cobalt-precorrin 7 <=> Cobalt-precorrin 8. Cobalt-precorrin 7 + S-Adenosyl-L-methionine <=> Cobalt-precorrin 8 + S-Adenosyl-L-homocysteine (R07775, EC 2.1.1.289). Catalysed by precorrin-6B C5,15-methyltransferase / cobalt-precorrin-6B C5,C15-methyltransferase: cobL.
(12) Cobalt-precorrin 8 <=> Cobyrinate (R05814, EC 5.4.99.60). Catalysed by precorrin-8X/cobalt-precorrin-8 methylmutase: cobH (JGUZn3_06440).
(13) Cobyrinate <=> Cob(II)yrinate a,c diamide. Cobyrinate + 2 L-Glutamine + 2 ATP + 2 H2O <=> Cob(II)yrinate a,c diamide + 2 L-Glutamate + 2 ADP + 2 Orthophosphate (R05815, EC 6.3.5.11). Catalysed by cobyrinic acid a,c-diamide synthase: cobB_2 (JGUZn3_06360).

## Reductive pentose phosphate cycle (Calvin cycle) (module M00165, partly present)
(1) CO2 + D-Ribulose 1,5-bisphosphate <=> 3-Phospho-D-glycerate. Reaction R00024. No gene is listed for this step.
(2) 3-Phospho-D-glycerate <=> 3-Phospho-D-glyceroyl phosphate. Reaction R01512 (pgk), as in step 3 of module M00002.
(3) 3-Phospho-D-glyceroyl phosphate <=> D-Glyceraldehyde 3-phosphate. Reaction R01061 (gap), as in step 2 of module M00002.
(4) D-Glyceraldehyde 3-phosphate <=> Glycerone phosphate. Reaction R01015 (tpiA), as in step 1 of module M00002.
(5) D-Glyceraldehyde 3-phosphate + Glycerone phosphate <=> D-Fructose 1,6-bisphosphate. D-Fructose 1,6-bisphosphate <=> Glycerone phosphate + D-Glyceraldehyde 3-phosphate (R01068, EC 4.1.2.13). Catalysed by fructose-bisphosphate aldolase, class I: fbaB (JGUZn3_18090).
(6) D-Fructose 1,6-bisphosphate <=> D-Fructose 6-phosphate. Reaction R00762. No gene is listed for this step.
(7) D-Fructose 6-phosphate + D-Glyceraldehyde 3-phosphate <=> D-Erythrose 4-phosphate + D-Xylulose 5-phosphate. Reaction R01067 (tkt), as in step 8 of module M00004.
(8) D-Erythrose 4-phosphate + Glycerone phosphate <=> Sedoheptulose 1,7-bisphosphate. Sedoheptulose 1,7-bisphosphate <=> Glycerone phosphate + D-Erythrose 4-phosphate (R01829, EC 4.1.2.13). Catalysed by fructose-bisphosphate aldolase, class I: fbaB.
(9) From the product of step 7: D-Erythrose 4-phosphate + D-Fructose 6-phosphate <=> Sedoheptulose 7-phosphate + D-Glyceraldehyde 3-phosphate. Reaction R08575 (tal), as in step 7 of module M00004.
(10) From the product of step 8: Sedoheptulose 1,7-bisphosphate <=> Sedoheptulose 7-phosphate. Reaction R01845. No gene is listed for this step.
(11) Sedoheptulose 7-phosphate + D-Glyceraldehyde 3-phosphate <=> D-Ribose 5-phosphate + D-Xylulose 5-phosphate. Reaction R01641 (tkt), as in step 6 of module M00004.
(12) D-Ribose 5-phosphate <=> D-Ribulose 5-phosphate. Reaction R01056 (rpiA, rpiB), as in step 5 of module M00004.
(13) From the product of step 11: D-Xylulose 5-phosphate <=> D-Ribulose 5-phosphate. Reaction R01529 (rpe), as in step 4 of module M00004.
(14) D-Ribulose 5-phosphate <=> D-Ribulose 1,5-bisphosphate. Reaction R01523. No gene is listed for this step.

## Cobalamin biosynthesis, aerobic, uroporphyrinogen III => precorrin 2 => cobyrinate a,c-diamide (module M00925, partly present)
(1) Uroporphyrinogen III <=> Precorrin 2. Reaction R03194 (cysG), as in step 1 of module M00924.
(2) Precorrin 2 <=> Precorrin 3A. S-Adenosyl-L-methionine + Precorrin 2 <=> S-Adenosyl-L-homocysteine + Precorrin 3A + H+ (R03948, EC 2.1.1.130). Catalysed by precorrin-2/cobalt-factor-2 C20-methyltransferase: cobI.
(3) Precorrin 3A <=> Precorrin 3B. Precorrin 3A + Oxygen + NADH + H+ <=> Precorrin 3B + NAD+ + H2O (R05217, EC 1.14.13.83). Catalysed by precorrin-3B synthase: JGUZn3_06450.
(4) Precorrin 3B <=> Precorrin 4. S-Adenosyl-L-methionine + Precorrin 3B <=> S-Adenosyl-L-homocysteine + Precorrin 4 (R05180, EC 2.1.1.131). Catalysed by precorrin-3B C17-methyltransferase / cobalt-factor III methyltransferase: cobJ.
(5) Precorrin 4 <=> Precorrin 5. S-Adenosyl-L-methionine + Precorrin 4 <=> S-Adenosyl-L-homocysteine + Precorrin 5 (R05181, EC 2.1.1.133). Catalysed by precorrin-4/cobalt-precorrin-4 C11-methyltransferase: cobM.
(6) Precorrin 5 <=> Precorrin 6X. Reaction R05219. No gene is listed for this step.
(7) Precorrin 6X <=> Precorrin 6Y. Precorrin 6Y + NADP+ <=> Precorrin 6X + NADPH + H+ (R05150, EC 1.3.1.54). Catalysed by precorrin-6A/cobalt-precorrin-6A reductase: cobK.
(8) Precorrin 6Y <=> Precorrin 8X. 2 S-Adenosyl-L-methionine + Precorrin 6Y <=> 2 S-Adenosyl-L-homocysteine + Precorrin 8X + CO2 (R05149, EC 2.1.1.132). Catalysed by precorrin-6B C5,15-methyltransferase / cobalt-precorrin-6B C5,C15-methyltransferase: cobL.
(9) Precorrin 8X <=> Hydrogenobyrinate (R05177, EC 5.4.99.61). Catalysed by precorrin-8X/cobalt-precorrin-8 methylmutase: cobH.
(10) Hydrogenobyrinate <=> Hydrogenobyrinate a,c diamide. Hydrogenobyrinate + 2 L-Glutamine + 2 ATP + 2 H2O <=> Hydrogenobyrinate a,c diamide + 2 Orthophosphate + 2 L-Glutamate + 2 ADP (R05224, EC 6.3.5.9). Catalysed by cobyrinic acid a,c-diamide synthase: cobB_2.
(11) Hydrogenobyrinate a,c diamide <=> Cob(II)yrinate a,c diamide. Hydrogenobyrinate a,c diamide + Cobalt ion + ATP + H2O <=> Cob(II)yrinate a,c diamide + Orthophosphate + ADP + H+ (R05227, EC 6.6.1.2). Catalysed by cobaltochelatase CobN: JGUZn3_06460; cobaltochelatase CobS: cobS_2 (JGUZn3_19430); cobaltochelatase CobT: cobT (JGUZn3_19440).

## Tetrahydrofolate biosynthesis, GTP => THF (module M00126, partly present)
(1) GTP <=> Formamidopyrimidine nucleoside triphosphate. Reaction R00428 (folE), as in step 1 of module M00988.
(2) Formamidopyrimidine nucleoside triphosphate <=> 2,5-Diaminopyrimidine nucleoside triphosphate. Reaction R05046 (folE), as in step 2 of module M00988.
(3) 2,5-Diaminopyrimidine nucleoside triphosphate <=> 2,5-Diamino-6-(5'-triphosphoryl-3',4'-trihydroxy-2'-oxopentyl)-amino-4-oxopyrimidine. Reaction R05048 (folE), as in step 3 of module M00988.
(4) 2,5-Diamino-6-(5'-triphosphoryl-3',4'-trihydroxy-2'-oxopentyl)-amino-4-oxopyrimidine <=> 7,8-Dihydroneopterin 3'-triphosphate. Reaction R04639 (folE), as in step 4 of module M00988.
(5) 7,8-Dihydroneopterin 3'-triphosphate <=> Dihydroneopterin phosphate. Reaction R04638. No gene is listed for this step.
(6) Dihydroneopterin phosphate <=> 7,8-Dihydroneopterin. Reaction R04621. No gene is listed for this step.
(7) 7,8-Dihydroneopterin <=> 6-(Hydroxymethyl)-7,8-dihydropterin. 7,8-Dihydroneopterin <=> Glycolaldehyde + 6-(Hydroxymethyl)-7,8-dihydropterin (R03504, EC 4.1.2.25). Catalysed by 7,8-dihydroneopterin aldolase/epimerase/oxygenase: JGUZn3_18830.
(8) 6-(Hydroxymethyl)-7,8-dihydropterin <=> 6-Hydroxymethyl-7,8-dihydropterin diphosphate. ATP + 6-(Hydroxymethyl)-7,8-dihydropterin <=> AMP + 6-Hydroxymethyl-7,8-dihydropterin diphosphate (R03503, EC 2.7.6.3). Catalysed by 2-amino-4-hydroxy-6-hydroxymethyldihydropteridine diphosphokinase: folK (JGUZn3_15350).
(9) From the product of step 7: 6-(Hydroxymethyl)-7,8-dihydropterin <=> Dihydropteroate. 6-(Hydroxymethyl)-7,8-dihydropterin + 4-Aminobenzoate <=> Dihydropteroate + H2O (R03066, EC 2.5.1.15). Catalysed by dihydropteroate synthase: JGUZn3_18280.
(10) From the product of step 8: 6-Hydroxymethyl-7,8-dihydropterin diphosphate <=> Dihydropteroate. 6-Hydroxymethyl-7,8-dihydropterin diphosphate + 4-Aminobenzoate <=> Diphosphate + Dihydropteroate (R03067, EC 2.5.1.15). Catalysed by dihydropteroate synthase: JGUZn3_18280.
(11) Dihydropteroate <=> Dihydrofolate. ATP + Dihydropteroate + L-Glutamate <=> ADP + Orthophosphate + Dihydrofolate (R02237, EC 6.3.2.12, 6.3.2.17). Catalysed by dihydrofolate synthase / folylpolyglutamate synthase: folC (JGUZn3_05050).
(12) Dihydrofolate <=> Tetrahydrofolate. Reaction R00936 or R00939. No gene is listed for this step.

## KDO2-lipid A biosynthesis, Raetz pathway, LpxL-LpxM type (module M00060, partly present)
(1) UDP-N-acetyl-alpha-D-glucosamine <=> UDP-3-O-(3-hydroxytetradecanoyl)-N-acetylglucosamine. (3R)-3-Hydroxytetradecanoyl-[acyl-carrier protein] + UDP-N-acetyl-alpha-D-glucosamine <=> Acyl-carrier protein + UDP-3-O-(3-hydroxytetradecanoyl)-N-acetylglucosamine (R04567, EC 2.3.1.129). Catalysed by UDP-N-acetylglucosamine acyltransferase: lpxA (JGUZn3_15520).
(2) UDP-3-O-(3-hydroxytetradecanoyl)-N-acetylglucosamine <=> UDP-3-O-(3-hydroxytetradecanoyl)-D-glucosamine. UDP-3-O-(3-hydroxytetradecanoyl)-N-acetylglucosamine + H2O <=> UDP-3-O-(3-hydroxytetradecanoyl)-D-glucosamine + Acetate (R04587, EC 3.5.1.108). Catalysed by UDP-3-O-[3-hydroxymyristoyl] N-acetylglucosamine deacetylase: lpxC (JGUZn3_01720).
(3) UDP-3-O-(3-hydroxytetradecanoyl)-D-glucosamine <=> UDP-2,3-bis(3-hydroxytetradecanoyl)glucosamine. UDP-3-O-(3-hydroxytetradecanoyl)-D-glucosamine + (3R)-3-Hydroxytetradecanoyl-[acyl-carrier protein] <=> UDP-2,3-bis(3-hydroxytetradecanoyl)glucosamine + Acyl-carrier protein (R04550, EC 2.3.1.191). Catalysed by UDP-3-O-[3-hydroxymyristoyl] glucosamine N-acyltransferase: lpxD (JGUZn3_15500).
(4) UDP-2,3-bis(3-hydroxytetradecanoyl)glucosamine <=> Lipid X. UDP-2,3-bis(3-hydroxytetradecanoyl)glucosamine + H2O <=> UMP + Lipid X (R04549, EC 3.6.1.54). Catalysed by UDP-2,3-diacylglucosamine hydrolase: lpxI (JGUZn3_15530).
(5) UDP-2,3-bis(3-hydroxytetradecanoyl)glucosamine + Lipid X <=> Lipid A disaccharide. UDP-2,3-bis(3-hydroxytetradecanoyl)glucosamine + Lipid X <=> UDP + Lipid A disaccharide (R04606, EC 2.4.1.182). Catalysed by lipid-A-disaccharide synthase: lpxB (JGUZn3_16000).
(6) Lipid A disaccharide <=> 2,3,2'3'-Tetrakis(3-hydroxytetradecanoyl)-D-glucosaminyl-1,6-beta-D-glucosamine 1,4'-bisphosphate. ATP + Lipid A disaccharide <=> ADP + 2,3,2'3'-Tetrakis(3-hydroxytetradecanoyl)-D-glucosaminyl-1,6-beta-D-glucosamine 1,4'-bisphosphate (R04657, EC 2.7.1.130). Catalysed by tetraacyldisaccharide 4'-kinase: lpxK (JGUZn3_08060).
(7) 2,3,2'3'-Tetrakis(3-hydroxytetradecanoyl)-D-glucosaminyl-1,6-beta-D-glucosamine 1,4'-bisphosphate <=> 3-Deoxy-D-manno-octulosonyl-lipid IV(A). 2,3,2'3'-Tetrakis(3-hydroxytetradecanoyl)-D-glucosaminyl-1,6-beta-D-glucosamine 1,4'-bisphosphate + CMP-3-deoxy-D-manno-octulosonate <=> 3-Deoxy-D-manno-octulosonyl-lipid IV(A) + CMP (R04658, EC 2.4.99.12). Catalysed by 3-deoxy-D-manno-octulosonic-acid transferase: waaA (JGUZn3_08070).
(8) 3-Deoxy-D-manno-octulosonyl-lipid IV(A) <=> KDO2-lipid IVA. 3-Deoxy-D-manno-octulosonyl-lipid IV(A) + CMP-3-deoxy-D-manno-octulosonate <=> KDO2-lipid IVA + CMP (R05074, EC 2.4.99.13). Catalysed by 3-deoxy-D-manno-octulosonic-acid transferase: waaA.
(9) KDO2-lipid IVA <=> Lauroyl-KDO2-lipid IV(A). Dodecanoyl-[acyl-carrier protein] + KDO2-lipid IVA <=> Lauroyl-KDO2-lipid IV(A) + Acyl-carrier protein (R05146, EC 2.3.1.241). Catalysed by Kdo2-lipid IVA lauroyltransferase/acyltransferase: lpxL (JGUZn3_08050).
(10) Lauroyl-KDO2-lipid IV(A) <=> KDO2-lipid A. Reaction R05075. No gene is listed for this step.

## Methionine biosynthesis, aspartate => homoserine => methionine (module M00017, partly present)
(1) L-Aspartate <=> 4-Phospho-L-aspartate. Reaction R00480 (JGUZn3_19220), as in step 1 of module M00016.
(2) 4-Phospho-L-aspartate <=> L-Aspartate 4-semialdehyde. Reaction R02291 (asd2), as in step 2 of module M00016.
(3) L-Aspartate 4-semialdehyde <=> L-Homoserine. Reaction R01773 (hom), as in step 3 of module M00018. Alternatively: Reaction R01775 (hom), as in step 3 of module M00018.
(4) L-Homoserine <=> O-Succinyl-L-homoserine. Succinyl-CoA + L-Homoserine <=> CoA + O-Succinyl-L-homoserine (R01777, EC 2.3.1.46). Catalysed by homoserine O-acetyltransferase/O-succinyltransferase: metXA (JGUZn3_15950).
(5) O-Succinyl-L-homoserine <=> L-Cystathionine. Reaction R03260. No gene is listed for this step.
(6) From the product of step 3: L-Homoserine <=> O-Phospho-L-homoserine. Reaction R01771 (thrB), as in step 4 of module M00018.
(7) O-Phospho-L-homoserine <=> L-Cystathionine. Reaction R13363. No gene is listed for this step.
(8) L-Cystathionine <=> L-Homocysteine. L-Cystathionine + H2O <=> L-Homocysteine + Ammonia + Pyruvate (R01286, EC 4.4.1.13). Catalysed by cysteine-S-conjugate beta-lyase: metC (JGUZn3_15200).
(9) L-Homocysteine <=> L-Methionine. 5-Methyltetrahydrofolate + L-Homocysteine <=> Tetrahydrofolate + L-Methionine (R00946, EC 2.1.1.13). Catalysed by 5-methyltetrahydrofolate--homocysteine methyltransferase: metH (JGUZn3_09690). Alternatively: 5-Methyltetrahydropteroyltri-L-glutamate + L-Homocysteine <=> Tetrahydropteroyltri-L-glutamate + L-Methionine (R04405, EC 2.1.1.14). Catalysed by 5-methyltetrahydropteroyltriglutamate--homocysteine methyltransferase: metE (JGUZn3_20390).

## Riboflavin biosynthesis, plants and bacteria, GTP => riboflavin/FMN/FAD (module M00125, partly present)
(1) GTP <=> 2,5-Diamino-6-(5-phospho-D-ribosylamino)pyrimidin-4(3H)-one. GTP + 4 H2O <=> Formate + 2,5-Diamino-6-(5-phospho-D-ribosylamino)pyrimidin-4(3H)-one + 2 Orthophosphate (R00425, EC 3.5.4.25). Catalysed by 3,4-dihydroxy 2-butanone 4-phosphate synthase / GTP cyclohydrolase II: ribBA (JGUZn3_02900).
(2) 2,5-Diamino-6-(5-phospho-D-ribosylamino)pyrimidin-4(3H)-one <=> 5-Amino-6-(5'-phosphoribosylamino)uracil. 2,5-Diamino-6-(5-phospho-D-ribosylamino)pyrimidin-4(3H)-one + H2O <=> 5-Amino-6-(5'-phosphoribosylamino)uracil + Ammonia (R03459, EC 3.5.4.26). Catalysed by diaminohydroxyphosphoribosylaminopyrimidine deaminase / 5-amino-6-(5-phosphoribosylamino)uracil reductase: JGUZn3_02880.
(3) 5-Amino-6-(5'-phosphoribosylamino)uracil <=> 5-Amino-6-(5'-phospho-D-ribitylamino)uracil. 5-Amino-6-(5'-phospho-D-ribitylamino)uracil + NADP+ <=> 5-Amino-6-(5'-phosphoribosylamino)uracil + NADPH + H+ (R03458, EC 1.1.1.193). Catalysed by diaminohydroxyphosphoribosylaminopyrimidine deaminase / 5-amino-6-(5-phosphoribosylamino)uracil reductase: JGUZn3_02880.
(4) 5-Amino-6-(5'-phospho-D-ribitylamino)uracil <=> 5-Amino-6-(1-D-ribitylamino)uracil. Reaction R07280. No gene is listed for this step.
(5) New starting compound: D-Ribulose 5-phosphate <=> L-3,4-Dihydroxybutan-2-one 4-phosphate. D-Ribulose 5-phosphate <=> L-3,4-Dihydroxybutan-2-one 4-phosphate + Formate (R07281, EC 4.1.99.12). Catalysed by 3,4-dihydroxy 2-butanone 4-phosphate synthase / GTP cyclohydrolase II: ribBA.
(6) 5-Amino-6-(1-D-ribitylamino)uracil + L-3,4-Dihydroxybutan-2-one 4-phosphate <=> 6,7-Dimethyl-8-(D-ribityl)lumazine. 5-Amino-6-(1-D-ribitylamino)uracil + L-3,4-Dihydroxybutan-2-one 4-phosphate <=> 6,7-Dimethyl-8-(D-ribityl)lumazine + 2 H2O + Orthophosphate (R04457, EC 2.5.1.78). Catalysed by 6,7-dimethyl-8-ribityllumazine synthase: ribH (JGUZn3_02910).
(7) 6,7-Dimethyl-8-(D-ribityl)lumazine <=> Riboflavin. 2 6,7-Dimethyl-8-(D-ribityl)lumazine <=> Riboflavin + 5-Amino-6-(1-D-ribitylamino)uracil (R00066, EC 2.5.1.9). Catalysed by riboflavin synthase: ribE (JGUZn3_02890).
(8) Riboflavin <=> FMN. ATP + Riboflavin <=> ADP + FMN (R00549, EC 2.7.1.26). Catalysed by riboflavin kinase / FMN adenylyltransferase: ribF (JGUZn3_23170).
(9) FMN <=> FAD. ATP + FMN <=> Diphosphate + FAD (R00161, EC 2.7.7.2). Catalysed by riboflavin kinase / FMN adenylyltransferase: ribF.

## Heme biosynthesis, plants and bacteria, glutamate => heme (module M00121, partly present)
(1) L-Glutamate <=> L-Glutamyl-tRNA(Glu). tRNA(Glu) + L-Glutamate + ATP <=> L-Glutamyl-tRNA(Glu) + Diphosphate + AMP (R05578, EC 6.1.1.17). Catalysed by glutamyl-tRNA synthetase: gltX1 (JGUZn3_22700), gltX (JGUZn3_22960).
(2) L-Glutamyl-tRNA(Glu) <=> (S)-4-Amino-5-oxopentanoate. Reaction R04109. No gene is listed for this step.
(3) (S)-4-Amino-5-oxopentanoate <=> 5-Aminolevulinate. Reaction R02272. No gene is listed for this step.
(4) 5-Aminolevulinate <=> Porphobilinogen. 2 5-Aminolevulinate <=> Porphobilinogen + 2 H2O (R00036, EC 4.2.1.24). Catalysed by porphobilinogen synthase: hemB (JGUZn3_17010).
(5) Porphobilinogen <=> Hydroxymethylbilane. 4 Porphobilinogen + H2O <=> Hydroxymethylbilane + 4 Ammonia (R00084, EC 2.5.1.61). Catalysed by hydroxymethylbilane synthase: hemC (JGUZn3_12850).
(6) Hydroxymethylbilane <=> Uroporphyrinogen III. Hydroxymethylbilane <=> Uroporphyrinogen III + H2O (R03165, EC 4.2.1.75). Catalysed by uroporphyrinogen-III synthase: JGUZn3_12860.
(7) Uroporphyrinogen III <=> Coproporphyrinogen III. Uroporphyrinogen III <=> Coproporphyrinogen III + 4 CO2 (R03197, EC 4.1.1.37). Catalysed by uroporphyrinogen decarboxylase: hemE (JGUZn3_05660).
(8) Coproporphyrinogen III <=> Protoporphyrinogen IX. Coproporphyrinogen III + Oxygen <=> Protoporphyrinogen IX + 2 CO2 + 2 H2O (R03220, EC 1.3.3.3). Catalysed by coproporphyrinogen III oxidase: hemF (JGUZn3_12980).
(9) Protoporphyrinogen IX <=> Protoporphyrin. Protoporphyrinogen IX + 3 Acceptor <=> Protoporphyrin + 3 Reduced acceptor (R12605, EC 1.3.99.-). Catalysed by protoporphyrinogen IX oxidase: JGUZn3_05680.
(10) Protoporphyrin <=> Heme. Protoporphyrin + Fe2+ <=> Heme + 2 H+ (R00310, EC 4.98.1.1). Catalysed by protoporphyrin/coproporphyrin ferrochelatase: hemH (JGUZn3_02480).

## C5 isoprenoid biosynthesis, non-mevalonate pathway (module M00096, partly present)
(1) D-Glyceraldehyde 3-phosphate + Pyruvate <=> 1-Deoxy-D-xylulose 5-phosphate. Pyruvate + D-Glyceraldehyde 3-phosphate <=> 1-Deoxy-D-xylulose 5-phosphate + CO2 (R05636, EC 2.2.1.7). Catalysed by 1-deoxy-D-xylulose-5-phosphate synthase: dxs (JGUZn3_23530).
(2) 1-Deoxy-D-xylulose 5-phosphate <=> 2-C-Methyl-D-erythritol 4-phosphate. 2-C-Methyl-D-erythritol 4-phosphate + NADP+ <=> 1-Deoxy-D-xylulose 5-phosphate + NADPH + H+ (R05688, EC 1.1.1.267). Catalysed by 1-deoxy-D-xylulose-5-phosphate reductoisomerase: dxr (JGUZn3_15460).
(3) 2-C-Methyl-D-erythritol 4-phosphate <=> 4-(Cytidine 5'-diphospho)-2-C-methyl-D-erythritol. 2-C-Methyl-D-erythritol 4-phosphate + CTP <=> 4-(Cytidine 5'-diphospho)-2-C-methyl-D-erythritol + Diphosphate (R05633, EC 2.7.7.60). Catalysed by 2-C-methyl-D-erythritol 4-phosphate cytidylyltransferase / 2-C-methyl-D-erythritol 2,4-cyclodiphosphate synthase: ispDF (JGUZn3_17530).
(4) 4-(Cytidine 5'-diphospho)-2-C-methyl-D-erythritol <=> 2-Phospho-4-(cytidine 5'-diphospho)-2-C-methyl-D-erythritol. 4-(Cytidine 5'-diphospho)-2-C-methyl-D-erythritol + ATP <=> 2-Phospho-4-(cytidine 5'-diphospho)-2-C-methyl-D-erythritol + ADP (R05634, EC 2.7.1.148). Catalysed by 4-diphosphocytidyl-2-C-methyl-D-erythritol kinase: ispE (JGUZn3_06190).
(5) 2-Phospho-4-(cytidine 5'-diphospho)-2-C-methyl-D-erythritol <=> 2-C-Methyl-D-erythritol 2,4-cyclodiphosphate. 2-Phospho-4-(cytidine 5'-diphospho)-2-C-methyl-D-erythritol <=> 2-C-Methyl-D-erythritol 2,4-cyclodiphosphate + CMP (R05637, EC 4.6.1.12). Catalysed by 2-C-methyl-D-erythritol 4-phosphate cytidylyltransferase / 2-C-methyl-D-erythritol 2,4-cyclodiphosphate synthase: ispDF.
